gapfilled (petemeng/metagenomics-best-practices): Pentose phosphate pathway
Organism: an organism or community that the file does not name
4 reactions and 2 genes.
The model file names no subsystems; reactions are grouped by the subsystem or pathway that their identifiers have in BiGG, VMH, KEGG or MetaCyc, so a group may be only a fragment of its pathway.

reaction | equation | compartment | EC | gene rule | PMID
Ribulose 5-phosphate 3-epimerase | D-Ribulose 5-phosphate <=> D-Xylulose 5-phosphate | cytosol | 5.1.3.1 | - | -
Transketolase | Alpha-D-Ribose 5-phosphate + D-Xylulose 5-phosphate <=> Glyceraldehyde 3-phosphate + Sedoheptulose 7-phosphate | cytosol | 2.2.1.1 | SGB_008__k141_50213_1 | -
Transaldolase | Glyceraldehyde 3-phosphate + Sedoheptulose 7-phosphate <=> D-Erythrose 4-phosphate + D-Fructose 6-phosphate | cytosol | 2.2.1.2 | SGB_008__k141_32199_1 | -
Transketolase | D-Erythrose 4-phosphate + D-Xylulose 5-phosphate <=> D-Fructose 6-phosphate + Glyceraldehyde 3-phosphate | cytosol | 2.2.1.1 | SGB_008__k141_50213_1 | -

Genes: SGB_008__k141_32199_1, SGB_008__k141_50213_1